AGORA2 Bacillus subtilis subsp natto BEST195: Glycerophospholipid metabolism (part 1 of 2)
Organism: Bacillus subtilis subsp natto BEST195
180 reactions and 25 genes.

1. 14-methyl-hexa-decanoyl-ACP[acyl-carrier-protein] transferase, EC 2.3.1.180
   14-methyl-hexa-decanoyl-ACP + Coenzyme A ⇌ acyl carrier protein + fa12coa,Anteiso-C17:0 CoA Anteisoheptadecanoyl-CoA  (cytosol)
   Genes: BSNT_RS08870

2. 2-methylbutanoyl-CoA[acyl-carrier-protein] transferase, EC 2.3.1.180
   2-methylbutanoyl-CoA(4-) + acyl carrier protein ⇌ 2-methylbutanoyl-ACP,2-methylbutyryl-ACP + Coenzyme A  (cytosol)
   Genes: BSNT_RS08870

3. 12-methyl-tetra-decanoyl-ACP[acyl-carrier-protein] transferase, EC 2.3.1.180
   12-methyl-tetra-decanoyl-ACP + Coenzyme A ⇌ acyl carrier protein + fa4coa,Anteiso-C15:0 CoA Anteisopentadecanoyl-CoA  (cytosol)
   Genes: BSNT_RS08870

4. 2-methylpropionyl-CoA[acyl-carrier-protein] transferase, EC 2.3.1.180
   acyl carrier protein + isobutyryl-CoA(4-) ⇌ 2-methylpropionyl-ACP,isobutyryl-ACP + Coenzyme A  (cytosol)
   Genes: BSNT_RS08870

5. 14-methyl-pentadecanoyl-ACP[acyl-carrier-protein] transferase, EC 2.3.1.180
   14-methyl-pentadecanoyl-ACP + Coenzyme A ⇌ acyl carrier protein + fa6coa,Iso-C16:0 CoA Isohexadecanoyl-CoA  (cytosol)
   Genes: BSNT_RS08870

6. 15-methyl-hexa-decanoyl-ACP[acyl-carrier-protein] transferase, EC 2.3.1.180
   15-methyl-hexa-decanoyl-ACP + Coenzyme A ⇌ acyl carrier protein + fa11coa, Iso-C17:0 CoA Isoheptadecanoyl-CoA  (cytosol)
   Genes: BSNT_RS08870

7. 13-methyl-tetra-decanoyl-ACP[acyl-carrier-protein] transferase, EC 2.3.1.180
   13-methyl-tetra-decanoyl-ACP + Coenzyme A ⇌ acyl carrier protein + fa3coa,Iso-C15:0 CoA Isopentadecanoyl-CoA  (cytosol)
   Genes: BSNT_RS08870

8. 12-methyl-tridecanoyl-ACP[acyl-carrier-protein] transferase, EC 2.3.1.180
   12-methyl-tridecanoyl-ACP + Coenzyme A ⇌ acyl carrier protein + fa1coa,Iso-C14:0 CoA Isotetradecanoyl-CoA  (cytosol)
   Genes: BSNT_RS08870

9. 3-methylbutanoyl-CoA[acyl-carrier-protein] transferase, EC 2.3.1.180
   acyl carrier protein + Isovaleryl-CoA ⇌ 3-methylbutanoyl-ACP,isovaleryl-ACP + Coenzyme A  (cytosol)
   Genes: BSNT_RS08870

10. hexadecanoyl-ACP[acyl-carrier-protein] transferase, EC 2.3.1.180
   Coenzyme A + Palmitoyl-ACP (n-C16:0ACP) ⇌ acyl carrier protein + Palmitoyl-CoA (n-C16:0CoA)  (cytosol)
   Genes: BSNT_RS08870

11. stearyl-ACP[acyl-carrier-protein] transferase, EC 2.3.1.180
   Coenzyme A + Octadecanoyl-ACP (n-C18:0ACP) ⇌ acyl carrier protein + Stearoyl-CoA (n-C18:0CoA)  (cytosol)
   Genes: BSNT_RS08870

12. tetradecanoyl-ACP[acyl-carrier-protein] transferase, EC 2.3.1.180
   Coenzyme A + Myristoyl-ACP (n-C14:0ACP) ⇌ acyl carrier protein + Tetradecanoyl-CoA (n-C14:0CoA)  (cytosol)
   Genes: BSNT_RS08870

13. myristoyl-1-acylglycerol-3-phosphate O-acyltransferase, EC 2.3.1.51
   1-tetradecanoyl-sn-glycerol 3-phosphate + Tetradecanoyl-CoA (n-C14:0CoA) → Coenzyme A + 1,2-ditetradecanoyl-sn-glycerol 3-phosphate  (cytosol)
   Genes: BSNT_RS05395

14. CDP-diacylglycerol synthetase (n-C14:0), EC 2.7.7.41
   CTP + proton + 1,2-ditetradecanoyl-sn-glycerol 3-phosphate → CDP-1,2-ditetradecanoylglycerol + Diphosphate  (cytosol)
   Genes: BSNT_RS09195

15. Phosphatidylglycerol synthase (n-C14:0), EC 2.7.8.5
   CDP-1,2-ditetradecanoylglycerol + Glycerol 3-phosphate → CMP + proton + Phosphatidylglycerophosphate (ditetradecanoyl, n-C14:0)  (cytosol)
   Genes: BSNT_RS09380

16. Phosphatidylserine syntase (n-C14:0), EC 2.7.8.8
   CDP-1,2-ditetradecanoylglycerol + L-serine → CMP + proton + phosphatidylserine (ditetradecanoyl, n-C14:0)  (cytosol)
   Genes: BSNT_RS01365

17. Phosphatidylserine decarboxylase (n-C14:0), EC 4.1.1.65
   proton + phosphatidylserine (ditetradecanoyl, n-C14:0) → Carbon dioxide + phosphatidylethanolamine (ditetradecanoyl, n-C14:0)  (cytosol)
   Genes: BSNT_RS01375

18. stearoyl-1-acylglycerol-3-phosphate O-acyltransferase, EC 2.3.1.51
   1-octadecanoyl-sn-glycerol 3-phosphate + Stearoyl-CoA (n-C18:0CoA) → Coenzyme A + 1,2-dioctadecanoyl-sn-glycerol 3-phosphate  (cytosol)
   Genes: BSNT_RS05395

19. CDP-diacylglycerol synthetase (n-C18:0), EC 2.7.7.41
   CTP + proton + 1,2-dioctadecanoyl-sn-glycerol 3-phosphate → CDP-1,2-dioctadecanoylglycerol + Diphosphate  (cytosol)
   Genes: BSNT_RS09195

20. Phosphatidylglycerol synthase (n-C18:0), EC 2.7.8.5
   CDP-1,2-dioctadecanoylglycerol + Glycerol 3-phosphate → CMP + proton + Phosphatidylglycerophosphate (dioctadecanoyl, n-C18:0)  (cytosol)
   Genes: BSNT_RS09380

21. phosphatidylglycerol phosphate phosphatase (n-C18:0), EC 3.1.3.27
   Water + Phosphatidylglycerophosphate (dioctadecanoyl, n-C18:0) → Phosphatidylglycerol (dioctadecanoyl, n-C18:0) + hydrogenphosphate  (cytosol)

22. stearoyl-cardiolipin synthase, EC 2.7.8.-
   2 Phosphatidylglycerol (dioctadecanoyl, n-C18:0) ⇌ cardiolipin (tetraoctadecanoyl, n-C18:0) + Glycerol  (cytosol)
   Genes: BSNT_RS19790 or BSNT_RS19470 or BSNT_RS19815

23. myristoyl-cardiolipin synthase, EC 2.7.8.-
   2 Phosphatidylglycerol (ditetradecanoyl, n-C14:0) ⇌ cardiolipin (tetratetradecanoyl, n-C14:0) + Glycerol  (cytosol)
   Genes: BSNT_RS19470 or BSNT_RS19815 or BSNT_RS19790

24. palmitoyl-cardiolipin synthase, EC 2.7.8.-
   2 Phosphatidylglycerol (dihexadecanoyl, n-C16:0) ⇌ cardiolipin (tetrahexadecanoyl, n-C16:0) + Glycerol  (cytosol)
   Genes: BSNT_RS19790 or BSNT_RS19470 or BSNT_RS19815

25. anteisopentadecanoyl-cardiolipin synthase, EC 2.7.8.-
   2 Phosphatidylglycerol (12-methyl-tetradecanoyl, anteiso-C15) ⇌ cardiolipin (12-methyl-tetradecanoyl, anteiso-C15) + Glycerol  (cytosol)
   Genes: BSNT_RS19790 or BSNT_RS19815 or BSNT_RS19470

26. anteisoheptadecanoyl-cardiolipin synthase, EC 2.7.8.-
   2 Phosphatidylglycerol (14-methyl-hexadecanoyl, anteiso-C17) ⇌ cardiolipin (14-methyl-hexadecanoyl, anteiso-C17) + Glycerol  (cytosol)
   Genes: BSNT_RS19790 or BSNT_RS19815 or BSNT_RS19470

27. isotetradecanoyl-cardiolipin synthase, EC 2.7.8.-
   2 Phosphatidylglycerol (12-methyltridecanoyl, iso-C14) ⇌ cardiolipin (12-methyl-tridecanoyl, iso-C14) + Glycerol  (cytosol)
   Genes: BSNT_RS19790 or BSNT_RS19470 or BSNT_RS19815

28. isopentadecanoyl-cardiolipin synthase, EC 2.7.8.-
   2 Phosphatidylglycerol (13-methyltetradecanoyl, iso-C15) ⇌ cardiolipin (13-methyl-tetradecanoyl, iso-C15) + Glycerol  (cytosol)
   Genes: BSNT_RS19790 or BSNT_RS19815 or BSNT_RS19470

29. isohexadecanoyl-cardiolipin synthase, EC 2.7.8.-
   2 Phosphatidylglycerol (14-methylpentadecanoyl, iso-C16) ⇌ cardiolipin (14-methyl-pentadecanoyl, iso-C16) + Glycerol  (cytosol)
   Genes: BSNT_RS19790 or BSNT_RS19470 or BSNT_RS19815

30. isoheptadecanoyl-cardiolipin synthase, EC 2.7.8.-
   2 Phosphatidylglycerol (15-methyl-hexadecanoyl, iso-C17) ⇌ cardiolipin (15-methyl-hexadecanoyl, iso-C17) + Glycerol  (cytosol)
   Genes: BSNT_RS19470 or BSNT_RS19815 or BSNT_RS19790

31. Glycerol Kinase, EC 2.7.1.30
   ATP + Glycerol → ADP + Glycerol 3-phosphate + proton  (cytosol)
   Genes: BSNT_RS05270

32. glycerol-3-phosphate acyltransferase (C12:0), EC 2.3.1.15
   Dodecanoyl-ACP (n-C12:0ACP) + Glycerol 3-phosphate → 1-acyl-sn-glycerol 3-phosphate(2-) + acyl carrier protein  (cytosol)
   Genes: BSNT_RS10295 and BSNT_RS08865

33. 1-tetradecanoyl-sn-glycerol 3-phosphate O-acyltransferase (n-C12:0), EC 2.3.1.51
   1-acyl-sn-glycerol 3-phosphate(2-) + Dodecanoyl-ACP (n-C12:0ACP) → acyl carrier protein + 1,2-didodecanoyl-sn-glycerol 3-phosphate  (cytosol)
   Genes: BSNT_RS05395

34. CDP-diacylglycerol synthetase (n-C12:0), EC 2.7.7.41
   CTP + proton + 1,2-didodecanoyl-sn-glycerol 3-phosphate → CDP-1,2-didodecanoylglycerol + Diphosphate  (cytosol)
   Genes: BSNT_RS09195

35. Phosphatidylglycerol synthase (n-C12:0), EC 2.7.8.5
   CDP-1,2-didodecanoylglycerol + Glycerol 3-phosphate → CMP + proton + Phosphatidylglycerophosphate (didodecanoyl, n-C12:0)  (cytosol)
   Genes: BSNT_RS09380

36. Phosphatidylserine syntase (n-C12:0), EC 2.7.8.8
   CDP-1,2-didodecanoylglycerol + L-serine → CMP + proton + phosphatidylserine (didodecanoyl, n-C12:0)  (cytosol)
   Genes: BSNT_RS01365

37. Phosphatidylserine decarboxylase (n-C12:0), EC 4.1.1.65
   proton + phosphatidylserine (didodecanoyl, n-C12:0) → Carbon dioxide + phosphatidylethanolamine (didodecanoyl, n-C12:0)  (cytosol)
   Genes: BSNT_RS01375

38. Lysophospholipase L1 (2-acylglycerophosphotidate, n-C12:0), EC 3.1.1.5
   1-acyl-sn-glycerol 3-phosphate(2-) + Water → laurate + Glycerol 3-phosphate + proton  (cytosol)
   Genes: BSNT_RS15480

39. glycerol-3-phosphate acyltransferase (C14:0), EC 2.3.1.15
   Glycerol 3-phosphate + Myristoyl-ACP (n-C14:0ACP) → 1-tetradecanoyl-sn-glycerol 3-phosphate + acyl carrier protein  (cytosol)
   Genes: BSNT_RS10295 and BSNT_RS08865

40. 1-tetradecanoyl-sn-glycerol 3-phosphate O-acyltransferase (n-C14:0), EC 2.3.1.51
   1-tetradecanoyl-sn-glycerol 3-phosphate + Myristoyl-ACP (n-C14:0ACP) → acyl carrier protein + 1,2-ditetradecanoyl-sn-glycerol 3-phosphate  (cytosol)
   Genes: BSNT_RS05395

41. Lysophospholipase L1 (2-acylglycerophosphotidate, n-C14:0), EC 3.1.1.5
   1-tetradecanoyl-sn-glycerol 3-phosphate + Water → Glycerol 3-phosphate + proton + tetradecanoate (n-C14:0)  (cytosol)
   Genes: BSNT_RS15480

42. glycerol-3-phosphate acyltransferase (C14:1), EC 2.3.1.15
   Glycerol 3-phosphate + cis-tetradec-7-enoyl-[acyl-carrier protein] (n-C14:1) → 1-tetradec-7-enoyl-sn-glycerol 3-phosphate + acyl carrier protein  (cytosol)
   Genes: BSNT_RS08865 and BSNT_RS10295

43. 1-tetradec-7-enoyl-sn-glycerol 3-phosphate O-acyltransferase (n-C14:1), EC 2.3.1.51
   1-tetradec-7-enoyl-sn-glycerol 3-phosphate + cis-tetradec-7-enoyl-[acyl-carrier protein] (n-C14:1) → acyl carrier protein + 1,2-ditetradec-7-enoyl-sn-glycerol 3-phosphate  (cytosol)
   Genes: BSNT_RS05395

44. CDP-diacylglycerol synthetase (n-C14:1), EC 2.7.7.41
   CTP + proton + 1,2-ditetradec-7-enoyl-sn-glycerol 3-phosphate → CDP-1,2-ditetradec-7-enoylglycerol + Diphosphate  (cytosol)
   Genes: BSNT_RS09195

45. Phosphatidylglycerol synthase (n-C14:1), EC 2.7.8.5
   CDP-1,2-ditetradec-7-enoylglycerol + Glycerol 3-phosphate → CMP + proton + Phosphatidylglycerophosphate (ditetradec-7-enoyl, n-C14:1)  (cytosol)
   Genes: BSNT_RS09380

46. Phosphatidylserine syntase (n-C14:1), EC 2.7.8.8
   CDP-1,2-ditetradec-7-enoylglycerol + L-serine → CMP + proton + phosphatidylserine (ditetradec-7-enoyl, n-C14:1)  (cytosol)
   Genes: BSNT_RS01365

47. Phosphatidylserine decarboxylase (n-C14:1), EC 4.1.1.65
   proton + phosphatidylserine (ditetradec-7-enoyl, n-C14:1) → Carbon dioxide + phosphatidylethanolamine (ditetradec-7-enoyl, n-C14:1)  (cytosol)
   Genes: BSNT_RS01375

48. Lysophospholipase L1 (2-acylglycerophosphotidate, n-C14:1), EC 3.1.1.5
   1-tetradec-7-enoyl-sn-glycerol 3-phosphate + Water → Glycerol 3-phosphate + proton + tetradecenoate (n-C14:1)  (cytosol)
   Genes: BSNT_RS15480

49. glycerol-3-phosphate acyltransferase (C16:0), EC 2.3.1.15
   Glycerol 3-phosphate + Palmitoyl-ACP (n-C16:0ACP) → 1-hexadecanoyl-sn-glycerol 3-phosphate + acyl carrier protein  (cytosol)
   Genes: BSNT_RS08865 and BSNT_RS10295

50. palmitoyl-1-acylglycerol-3-phosphate O-acyltransferase, EC 2.3.1.51
   1-hexadecanoyl-sn-glycerol 3-phosphate + Palmitoyl-CoA (n-C16:0CoA) → Coenzyme A + 1,2-dihexadecanoyl-sn-glycerol 3-phosphate  (cytosol)
   Genes: BSNT_RS05395

51. CDP-diacylglycerol synthetase (n-C16:0), EC 2.7.7.41
   CTP + proton + 1,2-dihexadecanoyl-sn-glycerol 3-phosphate → CDP-1,2-dihexadecanoylglycerol + Diphosphate  (cytosol)
   Genes: BSNT_RS09195

52. Phosphatidylglycerol synthase (n-C16:0), EC 2.7.8.5
   CDP-1,2-dihexadecanoylglycerol + Glycerol 3-phosphate → CMP + proton + Phosphatidylglycerophosphate (dihexadecanoyl, n-C16:0)  (cytosol)
   Genes: BSNT_RS09380

53. Phosphatidylserine syntase (n-C16:0), EC 2.7.8.8
   CDP-1,2-dihexadecanoylglycerol + L-serine → CMP + proton + phosphatidylserine (dihexadecanoyl, n-C16:0)  (cytosol)
   Genes: BSNT_RS01365

54. Phosphatidylserine decarboxylase (n-C16:0), EC 4.1.1.65
   proton + phosphatidylserine (dihexadecanoyl, n-C16:0) → Carbon dioxide + phosphatidylethanolamine (dihexadecanoyl, n-C16:0)  (cytosol)
   Genes: BSNT_RS01375

55. 1-hexadecanoyl-sn-glycerol 3-phosphate O-acyltransferase (n-C16:0), EC 2.3.1.51
   1-hexadecanoyl-sn-glycerol 3-phosphate + Palmitoyl-ACP (n-C16:0ACP) → acyl carrier protein + 1,2-dihexadecanoyl-sn-glycerol 3-phosphate  (cytosol)
   Genes: BSNT_RS05395

56. Lysophospholipase L1 (2-acylglycerophosphotidate, n-C16:0), EC 3.1.1.5
   1-hexadecanoyl-sn-glycerol 3-phosphate + Water → Glycerol 3-phosphate + proton + Hexadecanoate (n-C16:0)  (cytosol)
   Genes: BSNT_RS15480

57. glycerol-3-phosphate acyltransferase (C16:1), EC 2.3.1.15
   Glycerol 3-phosphate + cis-hexadec-9-enoyl-[acyl-carrier protein] (n-C16:1) → 1-hexadec-9-enoyl-sn-glycerol 3-phosphate + acyl carrier protein  (cytosol)
   Genes: BSNT_RS10295 and BSNT_RS08865

58. 1-hexadec-7-enoyl-sn-glycerol 3-phosphate O-acyltransferase (n-C16:1), EC 2.3.1.51
   1-hexadec-9-enoyl-sn-glycerol 3-phosphate + cis-hexadec-9-enoyl-[acyl-carrier protein] (n-C16:1) → acyl carrier protein + 1,2-dihexadec-9-enoyl-sn-glycerol 3-phosphate  (cytosol)
   Genes: BSNT_RS05395

59. CDP-diacylglycerol synthetase (n-C16:1), EC 2.7.7.41
   CTP + proton + 1,2-dihexadec-9-enoyl-sn-glycerol 3-phosphate → CDP-1,2-dihexadec-9-enoylglycerol + Diphosphate  (cytosol)
   Genes: BSNT_RS09195

60. Phosphatidylglycerol synthase (n-C16:1), EC 2.7.8.5
   CDP-1,2-dihexadec-9-enoylglycerol + Glycerol 3-phosphate → CMP + proton + Phosphatidylglycerophosphate (dihexadec-9-enoyl, n-C16:1)  (cytosol)
   Genes: BSNT_RS09380

61. Phosphatidylserine syntase (n-C16:1), EC 2.7.8.8
   CDP-1,2-dihexadec-9-enoylglycerol + L-serine → CMP + proton + phosphatidylserine (dihexadec-9-enoyl, n-C16:1)  (cytosol)
   Genes: BSNT_RS01365

62. Phosphatidylserine decarboxylase (n-C16:1), EC 4.1.1.65
   proton + phosphatidylserine (dihexadec-9-enoyl, n-C16:1) → Carbon dioxide + phosphatidylethanolamine (dihexadec-9enoyl, n-C16:1)  (cytosol)
   Genes: BSNT_RS01375

63. Lysophospholipase L1 (2-acylglycerophosphotidate, n-C16:1), EC 3.1.1.5
   1-hexadec-9-enoyl-sn-glycerol 3-phosphate + Water → Glycerol 3-phosphate + proton + Hexadecenoate (n-C16:1)  (cytosol)
   Genes: BSNT_RS15480

64. glycerol-3-phosphate acyltransferase (C18:0), EC 2.3.1.15
   Glycerol 3-phosphate + Octadecanoyl-ACP (n-C18:0ACP) → 1-octadecanoyl-sn-glycerol 3-phosphate + acyl carrier protein  (cytosol)
   Genes: BSNT_RS10295 and BSNT_RS08865

65. 1-octadecanoyl-sn-glycerol 3-phosphate O-acyltransferase (n-C18:0), EC 2.3.1.51
   1-octadecanoyl-sn-glycerol 3-phosphate + Octadecanoyl-ACP (n-C18:0ACP) → acyl carrier protein + 1,2-dioctadecanoyl-sn-glycerol 3-phosphate  (cytosol)
   Genes: BSNT_RS05395

66. Lysophospholipase L1 (2-acylglycerophosphotidate, n-C18:0), EC 3.1.1.5
   1-octadecanoyl-sn-glycerol 3-phosphate + Water → Glycerol 3-phosphate + proton + octadecanoate (n-C18:0)  (cytosol)
   Genes: BSNT_RS15480

67. glycerol-3-phosphate acyltransferase (C18:1), EC 2.3.1.15
   Glycerol 3-phosphate + cis-octadec-11-enoyl-[acyl-carrier protein] (n-C18:1) → 1-octadec-11-enoyl-sn-glycerol 3-phosphate + acyl carrier protein  (cytosol)
   Genes: BSNT_RS08865 and BSNT_RS10295

68. 1-octadec-7-enoyl-sn-glycerol 3-phosphate O-acyltransferase (n-C18:1), EC 2.3.1.51
   1-octadec-11-enoyl-sn-glycerol 3-phosphate + cis-octadec-11-enoyl-[acyl-carrier protein] (n-C18:1) → acyl carrier protein + 1,2-dioctadec-11-enoyl-sn-glycerol 3-phosphate  (cytosol)
   Genes: BSNT_RS05395

69. CDP-diacylglycerol synthetase (n-C18:1), EC 2.7.7.41
   CTP + proton + 1,2-dioctadec-11-enoyl-sn-glycerol 3-phosphate → CDP-1,2-dioctadec-11-enoylglycerol + Diphosphate  (cytosol)
   Genes: BSNT_RS09195

70. Phosphatidylglycerol synthase (n-C18:1), EC 2.7.8.5
   CDP-1,2-dioctadec-11-enoylglycerol + Glycerol 3-phosphate → CMP + proton + Phosphatidylglycerophosphate (dioctadec-11-enoyl, n-C18:1)  (cytosol)
   Genes: BSNT_RS09380

71. Phosphatidylserine syntase (n-C18:1), EC 2.7.8.8
   CDP-1,2-dioctadec-11-enoylglycerol + L-serine → CMP + proton + phosphatidylserine (dioctadec-11-enoyl, n-C18:1)  (cytosol)
   Genes: BSNT_RS01365

72. Phosphatidylserine decarboxylase (n-C18:1), EC 4.1.1.65
   proton + phosphatidylserine (dioctadec-11-enoyl, n-C18:1) → Carbon dioxide + phosphatidylethanolamine (dioctadec-11-enoyl, n-C18:1)  (cytosol)
   Genes: BSNT_RS01375

73. Lysophospholipase L1 (2-acylglycerophosphotidate, n-C18:1), EC 3.1.1.5
   1-octadec-11-enoyl-sn-glycerol 3-phosphate + Water → Glycerol 3-phosphate + proton + octadecenoate (n-C18:1)  (cytosol)
   Genes: BSNT_RS15480

74. anteisopentadecanoyl-glycerol-3-phosphate O-acyltransferase, EC 2.3.1.15
   fa4coa,Anteiso-C15:0 CoA Anteisopentadecanoyl-CoA + Glycerol 3-phosphate + proton → 1-anteisopentadecanoyl-sn-glycerol 3-phosphate (12-methyl-tetradecanoyl, anteiso-C15) + Coenzyme A  (cytosol)
   Genes: BSNT_RS08865 and BSNT_RS10295

75. anteisopentadecanoyl-1-acylglycerol-3-phosphate O-acyltransferase, EC 2.3.1.51
   1-anteisopentadecanoyl-sn-glycerol 3-phosphate (12-methyl-tetradecanoyl, anteiso-C15) + fa4coa,Anteiso-C15:0 CoA Anteisopentadecanoyl-CoA → Coenzyme A + proton + 1,2-dianteisopentadecanoyl-sn-glycerol 3-phosphate (12-methyl-tetradecanoyl, anteiso-C15)  (cytosol)
   Genes: BSNT_RS05395

76. anteisopentadecanoyl-phosphatidate cytidylyltransferase, EC 2.7.7.41
   CTP + proton + 1,2-dianteisopentadecanoyl-sn-glycerol 3-phosphate (12-methyl-tetradecanoyl, anteiso-C15) → CDP-1,2-dianteisopentadecanoylglycerol (12-methyl-tetradecanoyl, anteiso-C15) + Diphosphate  (cytosol)
   Genes: BSNT_RS09195

77. anteisopentadecanoyl-CDPdiacylglycerolsn-glycerol-3-phosphate 3-phosphatidyltransferase, EC 2.7.8.5
   CDP-1,2-dianteisopentadecanoylglycerol (12-methyl-tetradecanoyl, anteiso-C15) + Glycerol 3-phosphate → CMP + proton + Phosphatidylglycerophosphate (12-methyl-tetradecanoyl, anteiso-C15)  (cytosol)
   Genes: BSNT_RS09380

78. anteisopentadecanoyl-CDPdiacylglycerol-serine O-phosphatidyltransferase, EC 2.7.8.8
   CDP-1,2-dianteisopentadecanoylglycerol (12-methyl-tetradecanoyl, anteiso-C15) + L-serine → CMP + proton + Phosphatidylserine (12-methyl-tetradecanoyl, anteiso-C15)  (cytosol)
   Genes: BSNT_RS01365

79. anteisopentadecanoyl-phosphatidylserine decarboxylase, EC 4.1.1.65
   proton + Phosphatidylserine (12-methyl-tetradecanoyl, anteiso-C15) → Carbon dioxide + Phosphatidylethanolamine (12-methyl-tetradecanoyl, anteiso-C15)  (cytosol)
   Genes: BSNT_RS01375

80. anteisoheptadecanoyl-glycerol-3-phosphate O-acyltransferase, EC 2.3.1.15
   fa12coa,Anteiso-C17:0 CoA Anteisoheptadecanoyl-CoA + Glycerol 3-phosphate → 1-anteisoheptadecanoyl-sn-glycerol 3-phosphate (14-methyl-hexadecanoyl, anteiso-C17) + Coenzyme A  (cytosol)
   Genes: BSNT_RS10295 and BSNT_RS08865

81. anteisoheptadecanoyl-1-acylglycerol-3-phosphate O-acyltransferase, EC 2.3.1.51
   1-anteisoheptadecanoyl-sn-glycerol 3-phosphate (14-methyl-hexadecanoyl, anteiso-C17) + fa12coa,Anteiso-C17:0 CoA Anteisoheptadecanoyl-CoA → Coenzyme A + 1,2-dianteisoheptadecanoyl-sn-glycerol 3-phosphate (14-methyl-hexadecanoyl, anteiso-C17)  (cytosol)
   Genes: BSNT_RS05395

82. anteisoheptadecanoyl-phosphatidate cytidylyltransferase, EC 2.7.7.41
   CTP + proton + 1,2-dianteisoheptadecanoyl-sn-glycerol 3-phosphate (14-methyl-hexadecanoyl, anteiso-C17) → CDP-1,2-dianteisoheptadecanoylglycerol (14-methyl-hexadecanoyl, anteiso-C17) + Diphosphate  (cytosol)
   Genes: BSNT_RS09195

83. anteisoheptadecanoyl-CDPdiacylglycerolsn-glycerol-3-phosphate 3-phosphatidyltransferase, EC 2.7.8.5
   CDP-1,2-dianteisoheptadecanoylglycerol (14-methyl-hexadecanoyl, anteiso-C17) + Glycerol 3-phosphate → CMP + proton + Phosphatidylglycerophosphate (14-methyl-hexadecanoyl, anteiso-C17)  (cytosol)
   Genes: BSNT_RS09380

84. anteisoheptadecanoyl-Phosphatidylglycerophosphate phosphohydrolase, EC 3.1.3.27
   Water + Phosphatidylglycerophosphate (14-methyl-hexadecanoyl, anteiso-C17) → Phosphatidylglycerol (14-methyl-hexadecanoyl, anteiso-C17) + hydrogenphosphate  (cytosol)

85. anteisoheptadecanoyl-CDPdiacylglycerol-serine O-phosphatidyltransferase, EC 2.7.8.8
   CDP-1,2-dianteisoheptadecanoylglycerol (14-methyl-hexadecanoyl, anteiso-C17) + L-serine → CMP + proton + Phosphatidylserine (14-methyl-hexadecanoyl, anteiso-C17)  (cytosol)
   Genes: BSNT_RS01365

86. anteisoheptadecanoyl-phosphatidylserine decarboxylase, EC 4.1.1.65
   proton + Phosphatidylserine (14-methyl-hexadecanoyl, anteiso-C17) → Carbon dioxide + Phosphatidylethanolamine (14-methyl-hexadecanoyl, anteiso-C17)  (cytosol)
   Genes: BSNT_RS01375

87. anteisoheptadecanoyl-phosphatidic acid phosphatase, EC 3.1.3.4
   Water + 1,2-dianteisoheptadecanoyl-sn-glycerol 3-phosphate (14-methyl-hexadecanoyl, anteiso-C17) → 1,2-Dianteisoheptadecanoyl-sn-glycerol + hydrogenphosphate  (cytosol)

88. anteisoheptadecanoyl-UDP-glucosyltransferase (monoglucosyl)
   1,2-Dianteisoheptadecanoyl-sn-glycerol + UDPglucose ⇌ proton + Monoglucosyl-1,2 dianteisoheptadecanoylglycerol + UDP  (cytosol)
   Genes: BSNT_RS11210 or BSNT_RS07520

89. anteisoheptadecanoyl-UDP-glucosyltransferase (diglucosyl)
   Monoglucosyl-1,2 dianteisoheptadecanoylglycerol + UDPglucose ⇌ Diglucosyl-1,2 dianteisoheptadecanoylglycerol + proton + UDP  (cytosol)
   Genes: BSNT_RS11210 or BSNT_RS07520

90. anteisoheptadecanoyl-Diacylglycerol kinase, EC 2.7.1.107
   1,2-Dianteisoheptadecanoyl-sn-glycerol + ATP → ADP + proton + 1,2-dianteisoheptadecanoyl-sn-glycerol 3-phosphate (14-methyl-hexadecanoyl, anteiso-C17)  (cytosol)
   Genes: BSNT_RS13075

91. isotetradecanoyl-glycerol-3-phosphate O-acyltransferase, EC 2.3.1.15
   Glycerol 3-phosphate + proton + fa1coa,Iso-C14:0 CoA Isotetradecanoyl-CoA → 1-isotetradecanoyl-sn-glycerol 3-phosphate (12-methyl-tridecanoyl, iso-C14) + Coenzyme A  (cytosol)
   Genes: BSNT_RS08865 and BSNT_RS10295